# Cardiolipin Biosynthesis CL(i-12:0/i-22:0/i-16:0/i-19:0) (SMP0054486, PW055394)

Organism: Homo sapiens
Category: Disease

## Description
Cardiolipin (CL) is an important component of the inner mitochondrial membrane where it constitutes about 20% of the total lipid composition. It is essential for the optimal function of numerous enzymes that are involved in mitochondrial energy metabolism. (Wikipedia) Cardiolipin biosynthesis occurs mainly in the mitochondria, but there also exists an alternative synthesis route for CDP-diacylglycerol that takes place in the endoplasmic reticulum. This second route may supplement this pathway. All membrane-localized enzymes are coloured dark green in the image. First, dihydroxyacetone phosphate (or glycerone phosphate) from glycolysis is used by the cytosolic enzyme glycerol-3-phosphate dehydrogenase [NAD(+)] to synthesize sn-glycerol 3-phosphate. Second, the mitochondrial outer membrane enzyme glycerol-3-phosphate acyltransferase esterifies an acyl-group to the sn-1 position of sn-glycerol 3-phosphate to form 1-acyl-sn-glycerol 3-phosphate (lysophosphatidic acid or LPA). Third, the enzyme 1-acyl-sn-glycerol-3-phosphate acyltransferase converts LPA into phosphatidic acid (PA or 1,2-diacyl-sn-glycerol 3-phosphate) by esterifying an acyl-group to the sn-2 position of the glycerol backbone. PA is then transferred to the inner mitochondrial membrane to continue cardiolipin synthesis. Fourth, magnesium-dependent phosphatidate cytidylyltransferase catalyzes the conversion of PA into CDP-diacylglycerol. Fifth, CDP-diacylglycerol--glycerol-3-phosphate 3-phosphatidyltransferase synthesizes phosphatidylglycerophosphate (PGP). Sixth, phosphatidylglycerophosphatase and protein-tyrosine phosphatase dephosphorylates PGP to form phosphatidylglycerol (PG). Last, cardiolipin synthase catalyzes the synthesis of cardiolipin by transferring a phosphatidyl group from a second CDP-diacylglycerol to PG. It requires a divalent metal cation cofactor. Newly synthesized cardiolipins undergo remodeling, a process carried out by the enzyme tafazzin. A mutated tafazzin gene disrupts this post-synthetic remodeling and causes Barth syndrome (BTHS), an X-linked human disease (PMID: 16973164). BTHS patients seem to lack acyl specificity and consequently, many potential cardiolipin species can exist (PMID: 16226238).

## Proteins
Phosphatidate cytidylyltransferase 2 (CDS2, O95674); Cardiolipin synthase (CRLS1, Q9UJA2); CDP-diacylglycerol--glycerol-3-phosphate 3-phosphatidyltransferase, mitochondrial (PGS1, Q32NB8); Glycerol-3-phosphate acyltransferase 1, mitochondrial (GPAM, Q9HCL2); Glycerol-3-phosphate dehydrogenase [NAD(+)], cytoplasmic (GPD1, P21695); Phosphatidylglycerophosphatase and protein-tyrosine phosphatase 1 (PTPMT1, Q8WUK0); 1-acyl-sn-glycerol-3-phosphate acyltransferase epsilon (AGPAT5, Q9NUQ2)

## Metabolites
CDP-DG(i-12:0/i-22:0); CDP-DG(i-16:0/i-19:0); CL(i-12:0/i-22:0/i-16:0/i-19:0); Coenzyme A; Cytidine monophosphate; Cytidine triphosphate; Dihydroxyacetone phosphate; Glycerol 3-phosphate; Hydrogen Ion; Isodocosanoyl-CoA; Isododecanoyl-CoA; LPA(i-12:0/0:0); NAD; NADH; PA(i-12:0/i-22:0); PG(i-12:0/i-22:0); PGP(i-12:0/i-22:0); Phosphate; Pyrophosphate; Water

## Steps
1. NADH + Dihydroxyacetone phosphate + Hydrogen Ion => NAD + Glycerol 3-phosphate; catalyst: Glycerol-3-phosphate dehydrogenase [NAD(+)], cytoplasmic (GPD1)
2. Isododecanoyl-CoA + Glycerol 3-phosphate => Coenzyme A + LPA(i-12:0/0:0); catalyst: Glycerol-3-phosphate acyltransferase 1, mitochondrial (GPAM)
3. LPA(i-12:0/0:0) + Isodocosanoyl-CoA => Coenzyme A + PA(i-12:0/i-22:0); catalyst: 1-acyl-sn-glycerol-3-phosphate acyltransferase epsilon (AGPAT5)
4. PA(i-12:0/i-22:0) + Cytidine triphosphate => CDP-DG(i-12:0/i-22:0) + Pyrophosphate; catalyst: Phosphatidate cytidylyltransferase 2 (CDS2); EC 2.7.7.41
5. CDP-DG(i-12:0/i-22:0) + Glycerol 3-phosphate => Cytidine monophosphate + PGP(i-12:0/i-22:0); catalyst: CDP-diacylglycerol--glycerol-3-phosphate 3-phosphatidyltransferase, mitochondrial (PGS1); EC 2.7.8.5
6. Water + PGP(i-12:0/i-22:0) => PG(i-12:0/i-22:0) + Phosphate; catalyst: Phosphatidylglycerophosphatase and protein-tyrosine phosphatase 1 (PTPMT1)
7. PG(i-12:0/i-22:0) + CDP-DG(i-16:0/i-19:0) => Cytidine monophosphate + CL(i-12:0/i-22:0/i-16:0/i-19:0); catalyst: Cardiolipin synthase (CRLS1)

## Linked pathways
Glycolysis via Dihydroxyacetone phosphate

## References
PMID 16678169, PMID 21173190, PMID 22409430, PMID 18238778, PMID 16460752, PMID 24549054, PMID 7772607, PMID 14702039, PMID 17974005